One subsystem of AGORA 1.03 Clostridium cadaveris AGR2141, a genome-scale metabolic model of Clostridium cadaveris AGR2141: 4 reactions and 3 genes.

reaction | equation | compartment | EC | gene rule | PMID
Dimethylallyltranstransferase | Dimethylallyl diphosphate + Isopentenyl diphosphate => Geranyl diphosphate + Diphosphate | cytosol | 2.5.1.1 | unknown genes and g.208696.CDS.1606 | -
Geranyltranstransferase | Geranyl diphosphate + Isopentenyl diphosphate => Farnesyl diphosphate + Diphosphate | cytosol | 2.5.1.10 | unknown genes and g.208696.CDS.1606 and unknown gene | -
Farnesyltranstransferase | Farnesyl diphosphate + Isopentenyl diphosphate => 2-trans,6-trans,10-trans-geranylgeranyl diphosphate(3-) + Diphosphate | cytosol | 2.5.1.29 | g.208696.CDS.891 | -
Farnesyltranstransferase (Trans, Trans, Cis-Geranylgeranyl Diphosphate-Generating) | Farnesyl diphosphate + Isopentenyl diphosphate => Diphosphate + trans,trans,cis-Geranylgeranyl diphosphate | cytosol | 2.5.1.- | g.208696.CDS.2890 | -

Genes: g.208696.CDS.1606, g.208696.CDS.891, g.208696.CDS.2890

Subsystem: Cholesterol metabolism